820.5511 (emmamglass/PATHGENN): Thiamine metabolism
Organism: Bacteroides uniformis
8 reactions and 19 genes.
The model file names no subsystems; reactions are grouped by the subsystem or pathway that their identifiers have in BiGG, VMH, KEGG or MetaCyc, so a group may be only a fragment of its pathway.
The model names genes by KEGG entries, such as pfus:ADJ77_06950. These are probably homologs, not this organism's own genes.

- Toxopyrimidine + ATP <=> ADP + H+ + 4-Amino-5-phosphomethyl-2-methylpyrimidine in the cytosol. Hydroxymethylpyrimidine Kinase (Phosphorylating) (EC 2.7.1.49), encoded by pfus:ADJ77_06950 or pit:PIN17_A0736 or pdn:HMPREF9137_0302 or pru:PRU_2766 or peo:AS203_08770 or pdt:Prede_1751 or bun:Bun01g_27270.
- 4-Amino-5-phosphomethyl-2-methylpyrimidine + ATP <=> ADP + 4-Amino-2-methyl-5-diphosphomethylpyrimidine in the cytosol. Hydroxymethylpyrimidine Phosphokinase (EC 2.7.4.7), encoded by pfus:ADJ77_06950 or pit:PIN17_A0736 or pdn:HMPREF9137_0302 or pru:PRU_2766 or peo:AS203_08770 or pdt:Prede_1751 or bun:Bun01g_27270.
- 4-Methyl-5--2-phosphoethyl-thiazole + 4-Amino-2-methyl-5-diphosphomethylpyrimidine + H+ <=> Thiamine phosphate + PPi in the cytosol. Tmp-Ppase (EC 2.5.1.3), encoded by bun:Bun01g_27280 or bun:Bun01g_27330 or bun:Bun01g_24790.
- H2O + Thiamine phosphate => Thiamin + Phosphate + H+ in the cytosol. Rxnqt-4191.D (EC 3.1.3.-, 3.1.3.100, 3.1.3.2), encoded by bun:Bun01g_03380 or bun:Bun01g_00700 or llm:llmg_1854 or psuu:Psuf_007680 or bcel:BcellWH2_03828.
- ATP + Thiamin <=> AMP + TPP + H+ in the cytosol. Thiamine Pyrophosphokinase (EC 2.7.6.2), encoded by bun:Bun01g_13690.
- H2O + TPP <=> Phosphate + H+ + Thiamine phosphate in the cytosol. Thiamin Diphosphate Phosphohydrolase (EC 3.6.1.15), encoded by psuu:Psuf_007680 or bcel:BcellWH2_03828.
- ATP + Thiamine phosphate => ADP + TPP in the cytosol. ATP:thiamin-phosphate phosphotransferase (EC 2.7.4.16), encoded by bun:Bun01g_17720.
- Pyruvate + H+ + Glyceraldehyde3-phosphate => 1-deoxy-D-xylulose5-phosphate + CO2 in the cytosol. 1-Deoxy-D-Xylulose-5-Phosphate Synthase (EC 2.2.1.7), encoded by bun:Bun01g_15750 or bun:Bun01g_18090.